# C5-Branched dibasic acid metabolism - Yersinia pestis El Dorado
KEGG pathway ypl00660
Organism: Yersinia pestis El Dorado (Prokaryotes > Bacteria > Enterobacteria > Yersinia)
The steps and any description are KEGG's general ones. This genome's genes are matched to them by orthology.
Class: Metabolism > Carbohydrate metabolism

Isoleucine biosynthesis, pyruvate => 2-oxobutanoate (module M00535, partly present):
Step 1: Pyruvate => (R)-2-Methylmalate. Reaction R07399. No gene is listed for this step.
Step 2: (R)-2-Methylmalate <=> 2-Methylmaleate. (R)-2-Methylmalate <=> 2-Methylmaleate + H2O (R03896, EC 4.2.1.35). Catalysed by 3-isopropylmalate/(R)-2-methylmalate dehydratase large subunit: leuC (CH46_383); 3-isopropylmalate/(R)-2-methylmalate dehydratase small subunit: leuD (CH46_384).
Step 3: 2-Methylmaleate <=> D-erythro-3-Methylmalate. 2-Methylmaleate + H2O <=> D-erythro-3-Methylmalate (R03898, EC 4.2.1.35). Catalysed by 3-isopropylmalate/(R)-2-methylmalate dehydratase large subunit: leuC; 3-isopropylmalate/(R)-2-methylmalate dehydratase small subunit: leuD.
Step 4: D-erythro-3-Methylmalate <=> 2-Oxobutanoate. 2-Oxobutanoate + CO2 + NADH + H+ <=> D-erythro-3-Methylmalate + NAD+ (R00994, EC 1.1.1.85). Catalysed by 3-isopropylmalate dehydrogenase: leuB (CH46_382).

Further reactions:
- Pyruvate => Parapyruvate. Parapyruvate <=> 2 Pyruvate (R00008, EC 4.1.3.17). Catalysed by 4-hydroxy-4-methyl-2-oxoglutarate aldolase: ligK (CH46_832).
- Pyruvate => (S)-2-Acetolactate. (S)-2-Acetolactate + CO2 <=> 2 Pyruvate (R00226, EC 2.2.1.6). Catalysed by acetolactate synthase I/II/III large subunit: ilvB (CH46_1163), ilvB (CH46_2811), ilvB (CH46_376); acetolactate synthase I/III small subunit: ilvN (CH46_2810), ilvN (CH46_375); acetolactate synthase II small subunit: ilvM (CH46_1164).
- Itaconate <=> Itaconyl-CoA. ATP + Itaconate + CoA <=> ADP + Orthophosphate + Itaconyl-CoA (R02404, EC 6.2.1.5). Catalysed by succinyl-CoA synthetase alpha subunit: sucD (CH46_4021); succinyl-CoA synthetase beta subunit: sucC (CH46_4022).
- Itaconyl-CoA <=> Itaconate. Succinyl-CoA + Itaconate <=> Succinate + Itaconyl-CoA (R02407, EC 2.8.3.-). Catalysed by itaconate CoA-transferase: CH46_3189.
- (3S)-Citramalyl-CoA <=> Pyruvate. (3S)-Citramalyl-CoA <=> Acetyl-CoA + Pyruvate (R00237, EC 4.1.3.25). Catalysed by (S)-citramalyl-CoA lyase: CH46_3187.
- (3S)-Citramalyl-CoA <=> Itaconyl-CoA. (3S)-Citramalyl-CoA <=> Itaconyl-CoA + H2O (R02491, EC 4.2.1.56). Catalysed by itaconyl-CoA hydratase: CH46_3188.
